# Cardiolipin Biosynthesis CL(12:0/18:0/18:1(11Z)/24:0) (PW007925)

Organism: Saccharomyces cerevisiae S288C
Source: YMDB

## Reactions of these enzymes among the pathway's metabolites
1. PA(12:0/18:0) + Hydrogen Ion + Cytidine triphosphate => Pyrophosphate + CDP-DG(12:0/18:0); enzyme: Phosphatidate cytidylyltransferase (CDS1), Phosphatidate cytidylyltransferase, mitochondrial (TAM41)
2. CDP-DG(12:0/18:0) + Glycerol 3-phosphate => PGP(12:0/18:0) + Hydrogen Ion + Cytidine monophosphate; enzyme: CDP-diacylglycerol--glycerol-3-phosphate 3-phosphatidyltransferase (PGS1)
3. PGP(12:0/18:0) + Water => Phosphate + PG(12:0/18:0); enzyme: Phosphatidylglycerophosphatase GEP4, mitochondrial (GEP4)
4. PG(12:0/18:0) + CDP-DG(18:1(11Z)/24:0) => Cytidine monophosphate + Hydrogen Ion + CL(12:0/18:0/18:1(11Z)/24:0); enzyme: Cardiolipin synthase (CRD1)
5. CL(12:0/18:0/18:1(11Z)/24:0) => 1-MLCL(0:0/16:0/16:0/16:0); enzyme: Cld1p (N1P9W4)
6. 2-MLCL(16:0/16:0/16:0/0:0) => CL(12:0/18:0/18:1(11Z)/24:0); enzyme: Taz1p (N1NWI7)

## Proteins
Probable 1-acyl-sn-glycerol-3-phosphate acyltransferase (SLC1, YDL052C, P33333); Glycerol-3-phosphate O-acyltransferase 1 (GPT1, YBL011W, P32784); Glycerol-3-phosphate O-acyltransferase 2 (GPT2, YKR067W, P36148); Lysophospholipid acyltransferase (ALE1, YOR175C, Q08548); CDP-diacylglycerol--glycerol-3-phosphate 3-phosphatidyltransferase (PGS1, YCL004W, P25578); Phosphatidate cytidylyltransferase (CDS1, YBR029C, P38221); Cardiolipin synthase (CRD1, YDL142C, Q07560); Lipase 5 (TGL5, YOR081C, Q12043); Lipase 4 (TGL4, YKR089C, P36165); Phosphatidylglycerophosphatase GEP4, mitochondrial (GEP4, YHR100C, P38812); Taz1p (N1NWI7); Cld1p (N1P9W4); Mitochondrial distribution and morphology protein 35 (MDM35, YKL053C-A, O60200); Mitochondrial distribution and morphology protein 10 (MDM10, YAL010C, P18409); Maintenance of mitochondrial morphology protein 1 (MMM1, YLL006W, P41800); Mitochondrial distribution and morphology protein 34 (MDM34, YGL219C, P53083); Phosphatidate cytidylyltransferase, mitochondrial (TAM41, YGR046W, P53230); Protein UPS1, mitochondrial (UPS1, YLR193C, Q05776); Lysophosphatidic acid:oleoyl-CoA acyltransferase 1 (LOA1, YPR139C, Q06508); Mitochondrial distribution and morphology protein 12 (MDM12, YOL009C, Q92328)

## Metabolites
Coenzyme A; Glycerol 3-phosphate; Pyrophosphate; LPA(16:0/0:0); Cytidine triphosphate; Palmityl-CoA; Dihydroxyacetone phosphate; Cytidine monophosphate; NADPH; NADP; hexadec-2-enoyl-CoA; palmitoyl-CoA; hydron; water; phosphate; PA(16:0/16:1(9Z)); CL(12:0/18:0/18:1(11Z)/24:0); 1-MLCL(0:0/16:0/16:0/16:0); 2-MLCL(16:0/16:0/16:0/0:0); CDP-DG(12:0/18:0); CDP-DG(18:1(11Z)/24:0); PA(12:0/18:0); PGP(12:0/18:0); PG(12:0/18:0); Glycerone phosphate